One subsystem of GCA_036503815.1 (dienerlab/2026_strain_course), a genome-scale metabolic model of an organism or community that the file does not name: 11 reactions and 17 genes.

1. 4-Hydroxybenzaldehyde:NADP+ oxidoreductase, EC 1.2.1.96
   H2O + NADP + p-Hydroxybenzaldehyde <-> 2 H+ + NADPH + 4-Hydroxybenzoate  (cytosol)
   Genes: AP027764_1_1132 or AP027764_1_131 or AP027764_1_2346 or AP027764_1_2454 or AP027764_1_2478 or AP027764_1_2542 or AP027764_1_3505

2. 3-hydroxybenzoate,NADH:oxygen oxidoreductase (6-hydroxylating), EC 1.14.13.24
   H+ + O2 + NADH + 3-Hydroxybenzoate -> H2O + NAD + Gentisate  (cytosol)
   Genes: AP027764_1_1656

3. Gentisate:oxygen 1,2-oxidoreductase (decyclizing), EC 1.13.11.4
   O2 + Gentisate -> H+ + Maleylpyruvate  (cytosol)
   Genes: AP027764_1_1653

4. Phenylethylalcohol:NAD+ oxidoreductase, EC 1.1.1.1
   NAD + 2-phenylethanol <-> H+ + NADH + alpha-Tolualdehyde  (cytosol)
   Genes: AP027764_1_130 or AP027764_1_1364 or AP027764_1_2397 or AP027764_1_2605 or AP027764_1_3455 or AP027764_1_988

5. (R)-2-Methylmalate hydro-lyase, EC 4.2.1.35
   D-Citramalate <-> H2O + Citraconate  (cytosol)
   Genes: AP027764_1_3747 and AP027764_1_3748

6. 4-Hydroxyphenylethanol:NAD+ oxidoreductase, EC 1.1.1.1
   NAD + Tyrosol <-> H+ + NADH + 4-Hydroxyphenylacetaldehyde  (cytosol)
   Genes: AP027764_1_130 or AP027764_1_1364 or AP027764_1_2397 or AP027764_1_2605 or AP027764_1_3455 or AP027764_1_988

7. p-Methylbenzaldehyde:NADP+ oxidoreductase, EC 1.2.1.28
   H2O + NADP + p-Tolualdehyde <-> 2 H+ + NADPH + Toluate  (cytosol)
   Genes: AP027764_1_2478

8. Benzaldehyde dehydrogenase, EC 1.2.1.28
   H2O + NAD + p-Tolualdehyde <-> 2 H+ + NADH + Toluate  (cytosol)
   Genes: AP027764_1_2478

9. rxn03934, EC 1.2.1.28
   H2O + NADP + o-Tolualdehyde <-> 2 H+ + NADPH + o-Toluate  (cytosol)
   Genes: AP027764_1_2478

10. rxn03935, EC 1.2.1.28
   H2O + NADP + m-Tolualdehyde <-> 2 H+ + NADPH + m-toluate  (cytosol)
   Genes: AP027764_1_2478

11. Benzaldehyde dehydrogenase, EC 1.2.1.28
   H2O + NAD + m-Tolualdehyde <-> 2 H+ + NADH + m-toluate  (cytosol)
   Genes: AP027764_1_2478

Genes: AP027764_1_1132, AP027764_1_131, AP027764_1_2346, AP027764_1_2454, AP027764_1_2478, AP027764_1_2542, AP027764_1_3505, AP027764_1_1656, AP027764_1_130, AP027764_1_1364, AP027764_1_2397, AP027764_1_2605, AP027764_1_3455, AP027764_1_988, AP027764_1_1653, AP027764_1_3747, AP027764_1_3748

Subsystem: 2,5-xylenol and 3,5-xylenol degradation